One subsystem of B3M02 (sirno/niche_expansion_data), a genome-scale metabolic model of an organism or community that the file does not name: 180 reactions and 18 genes (part 1 of 2).
The model file names no subsystems; reactions are grouped by the subsystem or pathway that their identifiers have in BiGG, VMH, KEGG or MetaCyc, so a group may be only a fragment of its pathway.

1. Acyl-(acyl carrier protein):phosphate acyltransferase (C12:0)
   Dodecanoyl-ACP (n-C12:0ACP) + H+ + Phosphate → Acyl carrier protein + Dodecanoly-phosphate (n-C12:0)  (cytosol)
   Genes: SEED_fig_6666666_336701_peg_2501 or (SEED_fig_6666666_336701_peg_2501 and SEED_fig_6666666_336701_peg_2505)

2. Acyl-phosphate:glycerol-3-phosphate acyltransferase (C12:0)
   Dodecanoly-phosphate (n-C12:0) + Glycerol 3-phosphate → 1-dodecanoyl-sn-glycerol 3-phosphate + H+ + Phosphate  (cytosol)
   Genes: SEED_fig_6666666_336701_peg_2931

3. 1-tetradecanoyl-sn-glycerol 3-phosphate O-acyltransferase (n-C12:0), EC 2.3.1.51
   1-dodecanoyl-sn-glycerol 3-phosphate + Dodecanoyl-ACP (n-C12:0ACP) → Acyl carrier protein + 1,2-didodecanoyl-sn-glycerol 3-phosphate  (cytosol)
   Genes: SEED_fig_6666666_336701_peg_2535

4. CDP-diacylglycerol synthetase (n-C12:0), EC 2.7.7.41
   CTP + H+ + 1,2-didodecanoyl-sn-glycerol 3-phosphate → CDP-1,2-didodecanoylglycerol + Diphosphate  (cytosol)
   Genes: SEED_fig_6666666_336701_peg_1417

5. Phosphatidylglycerol synthase (n-C12:0), EC 2.7.8.5
   CDP-1,2-didodecanoylglycerol + Glycerol 3-phosphate → CMP + H+ + Phosphatidylglycerophosphate (didodecanoyl, n-C12:0)  (cytosol)
   Genes: SEED_fig_6666666_336701_peg_193

6. Phosphatidylglycerol phosphate phosphatase (n-C14:0), EC 3.1.3.27
   H2O + Phosphatidylglycerophosphate (didodecanoyl, n-C12:0) → Phosphatidylglycerol (didodecanoyl, n-C12:0) + Phosphate  (cytosol)
   Genes: SEED_fig_6666666_336701_peg_1282

7. Phosphatidylserine syntase (n-C12:0), EC 2.7.8.8
   CDP-1,2-didodecanoylglycerol + L-Serine → CMP + H+ + Phosphatidylserine (didodecanoyl, n-C12:0)  (cytosol)
   Genes: SEED_fig_6666666_336701_peg_1814

8. Phosphatidylserine decarboxylase (n-C12:0), EC 4.1.1.65
   H+ + Phosphatidylserine (didodecanoyl, n-C12:0) → CO2 + Phosphatidylethanolamine (didodecanoyl, n-C12:0)  (cytosol)
   Genes: SEED_fig_6666666_336701_peg_189

9. Acyl-(acyl carrier protein):phosphate acyltransferase (C14:0)
   H+ + Myristoyl-ACP (n-C14:0ACP) + Phosphate → Acyl carrier protein + Tetradecanoyl-phosphate (n-C14:0)  (cytosol)
   Genes: SEED_fig_6666666_336701_peg_2501 or (SEED_fig_6666666_336701_peg_2501 and SEED_fig_6666666_336701_peg_2505)

10. Acyl-phosphate:glycerol-3-phosphate acyltransferase (C14:0)
   Glycerol 3-phosphate + Tetradecanoyl-phosphate (n-C14:0) → 1-tetradecanoyl-sn-glycerol 3-phosphate + H+ + Phosphate  (cytosol)
   Genes: SEED_fig_6666666_336701_peg_2931

11. 1-tetradecanoyl-sn-glycerol 3-phosphate O-acyltransferase (n-C14:0), EC 2.3.1.51
   1-tetradecanoyl-sn-glycerol 3-phosphate + Myristoyl-ACP (n-C14:0ACP) → Acyl carrier protein + 1,2-ditetradecanoyl-sn-glycerol 3-phosphate  (cytosol)
   Genes: SEED_fig_6666666_336701_peg_2535

12. CDP-diacylglycerol synthetase (n-C14:0), EC 2.7.7.41
   CTP + H+ + 1,2-ditetradecanoyl-sn-glycerol 3-phosphate → CDP-1,2-ditetradecanoylglycerol + Diphosphate  (cytosol)
   Genes: SEED_fig_6666666_336701_peg_1417

13. Phosphatidylglycerol synthase (n-C14:0)
   CDP-1,2-ditetradecanoylglycerol + Glycerol 3-phosphate → CMP + H+ + Phosphatidylglycerophosphate (ditetradecanoyl, n-C14:0)  (cytosol)
   Genes: SEED_fig_6666666_336701_peg_193

14. Phosphatidylglycerol phosphate phosphatase (n-C14:0)
   H2O + Phosphatidylglycerophosphate (ditetradecanoyl, n-C14:0) → Phosphatidylglycerol (ditetradecanoyl, n-C14:0) + Phosphate  (cytosol)
   Genes: SEED_fig_6666666_336701_peg_1282

15. Phosphatidylserine syntase (n-C14:0)
   CDP-1,2-ditetradecanoylglycerol + L-Serine → CMP + H+ + Phosphatidylserine (ditetradecanoyl, n-C14:0)  (cytosol)
   Genes: SEED_fig_6666666_336701_peg_1814

16. Phosphatidylserine decarboxylase (n-C14:0)
   H+ + Phosphatidylserine (ditetradecanoyl, n-C14:0) → CO2 + Phosphatidylethanolamine (ditetradecanoyl, n-C14:0)  (cytosol)
   Genes: SEED_fig_6666666_336701_peg_189

17. Acyl-(acyl carrier protein):phosphate acyltransferase (C14:1)
   H+ + Phosphate + Cis-tetradec-7-enoyl-[acyl-carrier protein] (n-C14:1) → Acyl carrier protein + Tetradecanoyl-phosphate (n-C14:1)  (cytosol)
   Genes: SEED_fig_6666666_336701_peg_2501 or (SEED_fig_6666666_336701_peg_2501 and SEED_fig_6666666_336701_peg_2505)

18. Acyl-phosphate:glycerol-3-phosphate acyltransferase (C14:1)
   Glycerol 3-phosphate + Tetradecanoyl-phosphate (n-C14:1) → 1-tetradec-7-enoyl-sn-glycerol 3-phosphate + H+ + Phosphate  (cytosol)
   Genes: SEED_fig_6666666_336701_peg_2931

19. 1-tetradec-7-enoyl-sn-glycerol 3-phosphate O-acyltransferase (n-C14:1), EC 2.3.1.51
   1-tetradec-7-enoyl-sn-glycerol 3-phosphate + Cis-tetradec-7-enoyl-[acyl-carrier protein] (n-C14:1) → Acyl carrier protein + 1,2-ditetradec-7-enoyl-sn-glycerol 3-phosphate  (cytosol)
   Genes: SEED_fig_6666666_336701_peg_2535

20. CDP-diacylglycerol synthetase (n-C14:1), EC 2.7.7.41
   CTP + H+ + 1,2-ditetradec-7-enoyl-sn-glycerol 3-phosphate → CDP-1,2-ditetradec-7-enoylglycerol + Diphosphate  (cytosol)
   Genes: SEED_fig_6666666_336701_peg_1417

21. Phosphatidylglycerol synthase (n-C14:1)
   CDP-1,2-ditetradec-7-enoylglycerol + Glycerol 3-phosphate → CMP + H+ + Phosphatidylglycerophosphate (ditetradec-7-enoyl, n-C14:1)  (cytosol)
   Genes: SEED_fig_6666666_336701_peg_193

22. Phosphatidylglycerol phosphate phosphatase (n-C14:1)
   H2O + Phosphatidylglycerophosphate (ditetradec-7-enoyl, n-C14:1) → Phosphatidylglycerol (ditetradec-7-enoyl, n-C14:1) + Phosphate  (cytosol)
   Genes: SEED_fig_6666666_336701_peg_1282

23. Phosphatidylserine syntase (n-C14:1)
   CDP-1,2-ditetradec-7-enoylglycerol + L-Serine → CMP + H+ + Phosphatidylserine (ditetradec-7-enoyl, n-C14:1)  (cytosol)
   Genes: SEED_fig_6666666_336701_peg_1814

24. Phosphatidylserine decarboxylase (n-C14:1)
   H+ + Phosphatidylserine (ditetradec-7-enoyl, n-C14:1) → CO2 + Phosphatidylethanolamine (ditetradec-7-enoyl, n-C14:1)  (cytosol)
   Genes: SEED_fig_6666666_336701_peg_189

25. Acyl-(acyl carrier protein):phosphate acyltransferase (C16:0)
   H+ + Palmitoyl-ACP (n-C16:0ACP) + Phosphate → Acyl carrier protein + Hexadecanoyl-phosphate (n-C16:0)  (cytosol)
   Genes: SEED_fig_6666666_336701_peg_2501 or (SEED_fig_6666666_336701_peg_2501 and SEED_fig_6666666_336701_peg_2505)

26. Acyl-phosphate:glycerol-3-phosphate acyltransferase (C16:0)
   Glycerol 3-phosphate + Hexadecanoyl-phosphate (n-C16:0) → 1-hexadecanoyl-sn-glycerol 3-phosphate + H+ + Phosphate  (cytosol)
   Genes: SEED_fig_6666666_336701_peg_2931

27. 1-hexadecanoyl-sn-glycerol 3-phosphate O-acyltransferase (n-C16:0), EC 2.3.1.51
   1-hexadecanoyl-sn-glycerol 3-phosphate + Palmitoyl-ACP (n-C16:0ACP) → Acyl carrier protein + 1,2-dihexadecanoyl-sn-glycerol 3-phosphate  (cytosol)
   Genes: SEED_fig_6666666_336701_peg_2535

28. CDP-diacylglycerol synthetase (n-C16:0), EC 2.7.7.41
   CTP + H+ + 1,2-dihexadecanoyl-sn-glycerol 3-phosphate → CDP-1,2-dihexadecanoylglycerol + Diphosphate  (cytosol)
   Genes: SEED_fig_6666666_336701_peg_1417

29. Phosphatidylglycerol synthase (n-C16:0), EC 2.7.8.5
   CDP-1,2-dihexadecanoylglycerol + Glycerol 3-phosphate → CMP + H+ + Phosphatidylglycerophosphate (dihexadecanoyl, n-C16:0)  (cytosol)
   Genes: SEED_fig_6666666_336701_peg_193

30. Phosphatidylglycerol phosphate phosphatase (n-C16:0), EC 3.1.3.27
   H2O + Phosphatidylglycerophosphate (dihexadecanoyl, n-C16:0) → Phosphatidylglycerol (dihexadecanoyl, n-C16:0) + Phosphate  (cytosol)
   Genes: SEED_fig_6666666_336701_peg_1282

31. Phosphatidylserine syntase (n-C16:0), EC 2.7.8.8
   CDP-1,2-dihexadecanoylglycerol + L-Serine → CMP + H+ + Phosphatidylserine (dihexadecanoyl, n-C16:0)  (cytosol)
   Genes: SEED_fig_6666666_336701_peg_1814

32. Phosphatidylserine decarboxylase (n-C16:0), EC 4.1.1.65
   H+ + Phosphatidylserine (dihexadecanoyl, n-C16:0) → CO2 + Phosphatidylethanolamine (dihexadecanoyl, n-C16:0)  (cytosol)
   Genes: SEED_fig_6666666_336701_peg_189

33. Acyl-(acyl carrier protein):phosphate acyltransferase (C16:1)
   H+ + Cis-hexadec-9-enoyl-[acyl-carrier protein] (n-C16:1) + Phosphate → Acyl carrier protein + Hexadecanoyl-phosphate (n-C16:1)  (cytosol)
   Genes: SEED_fig_6666666_336701_peg_2501 or (SEED_fig_6666666_336701_peg_2501 and SEED_fig_6666666_336701_peg_2505)

34. Acyl-phosphate:glycerol-3-phosphate acyltransferase (C16:1)
   Glycerol 3-phosphate + Hexadecanoyl-phosphate (n-C16:1) → 1-hexadec-9-enoyl-sn-glycerol 3-phosphate + H+ + Phosphate  (cytosol)
   Genes: SEED_fig_6666666_336701_peg_2931

35. 1-hexadec-7-enoyl-sn-glycerol 3-phosphate O-acyltransferase (n-C16:1), EC 2.3.1.51
   1-hexadec-9-enoyl-sn-glycerol 3-phosphate + Cis-hexadec-9-enoyl-[acyl-carrier protein] (n-C16:1) → Acyl carrier protein + 1,2-dihexadec-9-enoyl-sn-glycerol 3-phosphate  (cytosol)
   Genes: SEED_fig_6666666_336701_peg_2535

36. CDP-diacylglycerol synthetase (n-C16:1), EC 2.7.7.41
   CTP + H+ + 1,2-dihexadec-9-enoyl-sn-glycerol 3-phosphate → CDP-1,2-dihexadec-9-enoylglycerol + Diphosphate  (cytosol)
   Genes: SEED_fig_6666666_336701_peg_1417

37. Phosphatidylglycerol synthase (n-C16:1), EC 2.7.8.5
   CDP-1,2-dihexadec-9-enoylglycerol + Glycerol 3-phosphate → CMP + H+ + Phosphatidylglycerophosphate (dihexadec-9-enoyl, n-C16:1)  (cytosol)
   Genes: SEED_fig_6666666_336701_peg_193

38. Phosphatidylglycerol phosphate phosphatase (n-C16:1), EC 3.1.3.27
   H2O + Phosphatidylglycerophosphate (dihexadec-9-enoyl, n-C16:1) → Phosphatidylglycerol (dihexadec-9-enoyl, n-C16:1) + Phosphate  (cytosol)
   Genes: SEED_fig_6666666_336701_peg_1282

39. Phosphatidylserine syntase (n-C16:1), EC 2.7.8.8
   CDP-1,2-dihexadec-9-enoylglycerol + L-Serine → CMP + H+ + Phosphatidylserine (dihexadec-9-enoyl, n-C16:1)  (cytosol)
   Genes: SEED_fig_6666666_336701_peg_1814

40. Phosphatidylserine decarboxylase (n-C16:1), EC 4.1.1.65
   H+ + Phosphatidylserine (dihexadec-9-enoyl, n-C16:1) → CO2 + Phosphatidylethanolamine (dihexadec-9enoyl, n-C16:1)  (cytosol)
   Genes: SEED_fig_6666666_336701_peg_189

41. Acyl-(acyl carrier protein):phosphate acyltransferase (C18:0)
   H+ + Octadecanoyl-ACP (n-C18:0ACP) + Phosphate → Acyl carrier protein + Octadecanoyl-phosphate (n-C18:0)  (cytosol)
   Genes: SEED_fig_6666666_336701_peg_2501 or (SEED_fig_6666666_336701_peg_2501 and SEED_fig_6666666_336701_peg_2505)

42. Acyl-phosphate:glycerol-3-phosphate acyltransferase (C18:0)
   Glycerol 3-phosphate + Octadecanoyl-phosphate (n-C18:0) → 1-octadecanoyl-sn-glycerol 3-phosphate + H+ + Phosphate  (cytosol)
   Genes: SEED_fig_6666666_336701_peg_2931

43. 1-octadecanoyl-sn-glycerol 3-phosphate O-acyltransferase (n-C18:0), EC 2.3.1.51
   1-octadecanoyl-sn-glycerol 3-phosphate + Octadecanoyl-ACP (n-C18:0ACP) → Acyl carrier protein + 1,2-dioctadecanoyl-sn-glycerol 3-phosphate  (cytosol)
   Genes: SEED_fig_6666666_336701_peg_2535

44. CDP-diacylglycerol synthetase (n-C18:0), EC 2.7.7.41
   CTP + H+ + 1,2-dioctadecanoyl-sn-glycerol 3-phosphate → CDP-1,2-dioctadecanoylglycerol + Diphosphate  (cytosol)
   Genes: SEED_fig_6666666_336701_peg_1417

45. Phosphatidylglycerol synthase (n-C18:0), EC 2.7.8.5
   CDP-1,2-dioctadecanoylglycerol + Glycerol 3-phosphate → CMP + H+ + Phosphatidylglycerophosphate (dioctadecanoyl, n-C18:0)  (cytosol)
   Genes: SEED_fig_6666666_336701_peg_193

46. Phosphatidylglycerol phosphate phosphatase (n-C18:0), EC 3.1.3.27
   H2O + Phosphatidylglycerophosphate (dioctadecanoyl, n-C18:0) → Phosphatidylglycerol (dioctadecanoyl, n-C18:0) + Phosphate  (cytosol)
   Genes: SEED_fig_6666666_336701_peg_1282

47. Phosphatidylserine syntase (n-C18:0), EC 2.7.8.8
   CDP-1,2-dioctadecanoylglycerol + L-Serine → CMP + H+ + Phosphatidylserine (dioctadecanoyl, n-C18:0)  (cytosol)
   Genes: SEED_fig_6666666_336701_peg_1814

48. Phosphatidylserine decarboxylase (n-C18:0), EC 4.1.1.65
   H+ + Phosphatidylserine (dioctadecanoyl, n-C18:0) → CO2 + Phosphatidylethanolamine (dioctadecanoyl, n-C18:0)  (cytosol)
   Genes: SEED_fig_6666666_336701_peg_189

49. Acyl-(acyl carrier protein):phosphate acyltransferase (C18:1)
   H+ + Cis-octadec-11-enoyl-[acyl-carrier protein] (n-C18:1) + Phosphate → Acyl carrier protein + Octadecanoyl-phosphate (n-C18:1)  (cytosol)
   Genes: SEED_fig_6666666_336701_peg_2501 or (SEED_fig_6666666_336701_peg_2501 and SEED_fig_6666666_336701_peg_2505)

50. Acyl-phosphate:glycerol-3-phosphate acyltransferase (C18:1)
   Glycerol 3-phosphate + Octadecanoyl-phosphate (n-C18:1) → 1-octadec-11-enoyl-sn-glycerol 3-phosphate + H+ + Phosphate  (cytosol)
   Genes: SEED_fig_6666666_336701_peg_2931

51. 1-octadec-7-enoyl-sn-glycerol 3-phosphate O-acyltransferase (n-C18:1), EC 2.3.1.51
   1-octadec-11-enoyl-sn-glycerol 3-phosphate + Cis-octadec-11-enoyl-[acyl-carrier protein] (n-C18:1) → Acyl carrier protein + 1,2-dioctadec-11-enoyl-sn-glycerol 3-phosphate  (cytosol)
   Genes: SEED_fig_6666666_336701_peg_2535

52. CDP-diacylglycerol synthetase (n-C18:1), EC 2.7.7.41
   CTP + H+ + 1,2-dioctadec-11-enoyl-sn-glycerol 3-phosphate → CDP-1,2-dioctadec-11-enoylglycerol + Diphosphate  (cytosol)
   Genes: SEED_fig_6666666_336701_peg_1417

53. Phosphatidylglycerol synthase (n-C18:1), EC 2.7.8.5
   CDP-1,2-dioctadec-11-enoylglycerol + Glycerol 3-phosphate → CMP + H+ + Phosphatidylglycerophosphate (dioctadec-11-enoyl, n-C18:1)  (cytosol)
   Genes: SEED_fig_6666666_336701_peg_193

54. Phosphatidylglycerol phosphate phosphatase (n-C18:1), EC 3.1.3.27
   H2O + Phosphatidylglycerophosphate (dioctadec-11-enoyl, n-C18:1) → Phosphatidylglycerol (dioctadec-11-enoyl, n-C18:1) + Phosphate  (cytosol)
   Genes: SEED_fig_6666666_336701_peg_1282

55. Phosphatidylserine syntase (n-C18:1), EC 2.7.8.8
   CDP-1,2-dioctadec-11-enoylglycerol + L-Serine → CMP + H+ + Phosphatidylserine (dioctadec-11-enoyl, n-C18:1)  (cytosol)
   Genes: SEED_fig_6666666_336701_peg_1814

56. Phosphatidylserine decarboxylase (n-C18:1), EC 4.1.1.65
   H+ + Phosphatidylserine (dioctadec-11-enoyl, n-C18:1) → CO2 + Phosphatidylethanolamine (dioctadec-11-enoyl, n-C18:1)  (cytosol)
   Genes: SEED_fig_6666666_336701_peg_189

57. Diacylglycerol kinase (n-C18:1)
   1,2-Diacyl-sn-glycerol (dioctadec-11-enoyl, n-C18:1) + ATP → ADP + H+ + 1,2-dioctadec-11-enoyl-sn-glycerol 3-phosphate  (cytosol)

58. Glycerol-3-phosphate dehydrogenase (NADP), EC 1.1.1.94
   Dihydroxyacetone phosphate + H+ + NADPH → Glycerol 3-phosphate + NADP+  (cytosol)
   Genes: SEED_fig_6666666_336701_peg_1486

59. Glycerol-3-phosphate acyltransferase (C12:0), EC 2.3.1.15
   Dodecanoyl-ACP (n-C12:0ACP) + Glycerol 3-phosphate → 1-dodecanoyl-sn-glycerol 3-phosphate + Acyl carrier protein  (cytosol)
   Genes: SEED_fig_6666666_336701_peg_2505 or SEED_fig_6666666_336701_peg_2953 or (SEED_fig_6666666_336701_peg_2505 and SEED_fig_6666666_336701_peg_2953)

60. Glycerol-3-phosphate acyltransferase (C14:0), EC 2.3.1.15
   Glycerol 3-phosphate + Myristoyl-ACP (n-C14:0ACP) → 1-tetradecanoyl-sn-glycerol 3-phosphate + Acyl carrier protein  (cytosol)
   Genes: SEED_fig_6666666_336701_peg_2505 or SEED_fig_6666666_336701_peg_2953 or (SEED_fig_6666666_336701_peg_2505 and SEED_fig_6666666_336701_peg_2953)

61. Glycerol-3-phosphate acyltransferase (C14:1), EC 2.3.1.15
   Glycerol 3-phosphate + Cis-tetradec-7-enoyl-[acyl-carrier protein] (n-C14:1) → 1-tetradec-7-enoyl-sn-glycerol 3-phosphate + Acyl carrier protein  (cytosol)
   Genes: SEED_fig_6666666_336701_peg_2505 or SEED_fig_6666666_336701_peg_2953 or (SEED_fig_6666666_336701_peg_2505 and SEED_fig_6666666_336701_peg_2953)

62. Glycerol-3-phosphate acyltransferase (C16:0), EC 2.3.1.15
   Glycerol 3-phosphate + Palmitoyl-ACP (n-C16:0ACP) → 1-hexadecanoyl-sn-glycerol 3-phosphate + Acyl carrier protein  (cytosol)
   Genes: SEED_fig_6666666_336701_peg_2505 or SEED_fig_6666666_336701_peg_2953 or SEED_fig_6666666_336701_peg_931 or (SEED_fig_6666666_336701_peg_2505 and SEED_fig_6666666_336701_peg_2953)

63. Glycerol-3-phosphate acyltransferase (C16:1), EC 2.3.1.15
   Glycerol 3-phosphate + Cis-hexadec-9-enoyl-[acyl-carrier protein] (n-C16:1) → 1-hexadec-9-enoyl-sn-glycerol 3-phosphate + Acyl carrier protein  (cytosol)
   Genes: SEED_fig_6666666_336701_peg_2505 or SEED_fig_6666666_336701_peg_2953 or SEED_fig_6666666_336701_peg_931 or (SEED_fig_6666666_336701_peg_2505 and SEED_fig_6666666_336701_peg_2953)

64. Glycerol-3-phosphate acyltransferase (C18:0), EC 2.3.1.15
   Glycerol 3-phosphate + Octadecanoyl-ACP (n-C18:0ACP) → 1-octadecanoyl-sn-glycerol 3-phosphate + Acyl carrier protein  (cytosol)
   Genes: SEED_fig_6666666_336701_peg_2505 or SEED_fig_6666666_336701_peg_2953 or SEED_fig_6666666_336701_peg_931 or (SEED_fig_6666666_336701_peg_2505 and SEED_fig_6666666_336701_peg_2953)

65. Glycerol-3-phosphate acyltransferase (C18:1), EC 2.3.1.15
   Glycerol 3-phosphate + Cis-octadec-11-enoyl-[acyl-carrier protein] (n-C18:1) → 1-octadec-11-enoyl-sn-glycerol 3-phosphate + Acyl carrier protein  (cytosol)
   Genes: SEED_fig_6666666_336701_peg_2505 or SEED_fig_6666666_336701_peg_2953 or SEED_fig_6666666_336701_peg_931 or (SEED_fig_6666666_336701_peg_2505 and SEED_fig_6666666_336701_peg_2953)

66. Glycerophosphodiester phosphodiesterase (Glycerophosphocholine), EC 3.1.4.46
   Sn-Glycero-3-phosphocholine + H2O → Choline + Glycerol 3-phosphate + H+  (cytosol)
   Genes: SEED_fig_6666666_336701_peg_1245 or SEED_fig_6666666_336701_peg_1629

67. Glycerophosphodiester phosphodiesterase (Glycerophosphocholine), EC 3.1.4.46
   Sn-Glycero-3-phosphocholine + H2O → Choline + Glycerol 3-phosphate + H+  (periplasm)
   Genes: SEED_fig_6666666_336701_peg_1245

68. Glycerophosphodiester phosphodiesterase (Glycerophosphoserine), EC 3.1.4.46
   Glycerophosphoserine + H2O → Glycerol 3-phosphate + H+ + L-Serine  (cytosol)
   Genes: SEED_fig_6666666_336701_peg_1245 or SEED_fig_6666666_336701_peg_1629

69. Glycerophosphodiester phosphodiesterase (Glycerophosphoserine), EC 3.1.4.46
   Glycerophosphoserine + H2O → Glycerol 3-phosphate + H+ + L-Serine  (periplasm)
   Genes: SEED_fig_6666666_336701_peg_1245

70. Glycerophosphodiester phosphodiesterase (Glycerophosphoinositol), EC 3.1.4.44
   Sn-Glycero-3-phospho-1-inositol + H2O → Glycerol 3-phosphate + H+ + Myo-Inositol  (cytosol)
   Genes: SEED_fig_6666666_336701_peg_1245 or SEED_fig_6666666_336701_peg_1629

71. Glycerophosphodiester phosphodiesterase (Glycerophosphoinositol), EC 3.1.4.44
   Sn-Glycero-3-phospho-1-inositol + H2O → Glycerol 3-phosphate + H+ + Myo-Inositol  (periplasm)
   Genes: SEED_fig_6666666_336701_peg_1245

72. Lysophospholipase L2 (2-acylglycerophosphotidate, n-C12:0), EC 3.1.1.5
   2-dodecanoyl-sn-glycerol 3-phosphate + H2O → Dodecanoate (n-C12:0) + Glycerol 3-phosphate + 2 H+  (cytosol)
   Genes: SEED_fig_6666666_336701_peg_238

73. Lysophospholipase L2 (2-acylglycerophosphotidate, n-C14:0), EC 3.1.1.5
   2-tetradecanoyl-sn-glycerol 3-phosphate + H2O → Glycerol 3-phosphate + 2 H+ + Tetradecanoate (n-C14:0)  (cytosol)
   Genes: SEED_fig_6666666_336701_peg_238

74. Lysophospholipase L2 (2-acylglycerophosphotidate, n-C14:1), EC 3.1.1.5
   2-tetradec-7-enoyl-sn-glycerol 3-phosphate + H2O → Glycerol 3-phosphate + 2 H+ + Tetradecenoate (n-C14:1)  (cytosol)
   Genes: SEED_fig_6666666_336701_peg_238

75. Lysophospholipase L2 (2-acylglycerophosphotidate, n-C16:0), EC 3.1.1.5
   2-hexadecanoyl-sn-glycerol 3-phosphate + H2O → Glycerol 3-phosphate + 2 H+ + Hexadecanoate (n-C16:0)  (cytosol)
   Genes: SEED_fig_6666666_336701_peg_238

76. Lysophospholipase L2 (2-acylglycerophosphotidate, n-C16:1)
   2-hexadec-9-enoyl-sn-glycerol 3-phosphate + H2O → Glycerol 3-phosphate + 2 H+ + Hexadecenoate (n-C16:1)  (cytosol)
   Genes: SEED_fig_6666666_336701_peg_238

77. Lysophospholipase L2 (2-acylglycerophosphotidate, n-C18:0), EC 3.1.1.5
   2-octadecanoyl-sn-glycerol 3-phosphate + H2O → Glycerol 3-phosphate + 2 H+ + Octadecanoate (n-C18:0)  (cytosol)
   Genes: SEED_fig_6666666_336701_peg_238

78. Lysophospholipase L2 (2-acylglycerophosphotidate, n-C18:1)
   2-octadec-11-enoyl-sn-glycerol 3-phosphate + H2O → Glycerol 3-phosphate + 2 H+ + Octadecenoate (n-C18:1)  (cytosol)
   Genes: SEED_fig_6666666_336701_peg_238

79. Lysophospholipase L2 (2-acylglycerophosphoethanolamine, n-C12:0)
   2-Acyl-sn-glycero-3-phosphoethanolamine (n-C12:0) + H2O → Dodecanoate (n-C12:0) + Sn-Glycero-3-phosphoethanolamine + H+  (cytosol)
   Genes: SEED_fig_6666666_336701_peg_238

80. Glycerophosphodiester phosphodiesterase (Glycerophosphoethanolamine), EC 3.1.4.46
   Sn-Glycero-3-phosphoethanolamine + H2O → Ethanolamine + Glycerol 3-phosphate + H+  (cytosol)
   Genes: SEED_fig_6666666_336701_peg_1245 or SEED_fig_6666666_336701_peg_1629

81. Lysophospholipase L2 (2-acylglycerophosphoethanolamine, n-C14:0)
   2-Acyl-sn-glycero-3-phosphoethanolamine (n-C14:0) + H2O → Sn-Glycero-3-phosphoethanolamine + H+ + Tetradecanoate (n-C14:0)  (cytosol)
   Genes: SEED_fig_6666666_336701_peg_238

82. Lysophospholipase L2 (2-acylglycerophosphoethanolamine, n-C14:1)
   2-Acyl-sn-glycero-3-phosphoethanolamine (n-C14:1) + H2O → Sn-Glycero-3-phosphoethanolamine + H+ + Tetradecenoate (n-C14:1)  (cytosol)
   Genes: SEED_fig_6666666_336701_peg_238

83. Lysophospholipase L2 (2-acylglycerophosphoethanolamine, n-C16:0), EC 3.1.1.5
   2-Acyl-sn-glycero-3-phosphoethanolamine (n-C16:0) + H2O → Sn-Glycero-3-phosphoethanolamine + H+ + Hexadecanoate (n-C16:0)  (cytosol)
   Genes: SEED_fig_6666666_336701_peg_238

84. Lysophospholipase L2 (2-acylglycerophosphoethanolamine, n-C16:1)
   2-Acyl-sn-glycero-3-phosphoethanolamine (n-C16:1) + H2O → Sn-Glycero-3-phosphoethanolamine + H+ + Hexadecenoate (n-C16:1)  (cytosol)
   Genes: SEED_fig_6666666_336701_peg_238

85. Lysophospholipase L2 (2-acylglycerophosphoethanolamine, n-C18:0), EC 3.1.1.5
   2-Acyl-sn-glycero-3-phosphoethanolamine (n-C18:0) + H2O → Sn-Glycero-3-phosphoethanolamine + H+ + Octadecanoate (n-C18:0)  (cytosol)
   Genes: SEED_fig_6666666_336701_peg_238

86. Lysophospholipase L2 (2-acylglycerophosphoethanolamine, n-C18:1)
   2-Acyl-sn-glycero-3-phosphoethanolamine (n-C18:1) + H2O → Sn-Glycero-3-phosphoethanolamine + H+ + Octadecenoate (n-C18:1)  (cytosol)
   Genes: SEED_fig_6666666_336701_peg_238

87. Lysophospholipase L2 (2-acylglycerophosphoglycerol, n-C12:0)
   2-Acyl-sn-glycero-3-phosphoglycerol (n-C12:0) + H2O → Dodecanoate (n-C12:0) + Glycerophosphoglycerol + H+  (cytosol)
   Genes: SEED_fig_6666666_336701_peg_238

88. Glycerophosphodiester phosphodiesterase (Glycerophosphoglycerol), EC 3.1.4.46
   Glycerophosphoglycerol + H2O → Glycerol + Glycerol 3-phosphate + H+  (cytosol)
   Genes: SEED_fig_6666666_336701_peg_1245 or SEED_fig_6666666_336701_peg_1629

89. Lysophospholipase L2 (2-acylglycerophosphoglycerol, n-C14:0)
   2-Acyl-sn-glycero-3-phosphoglycerol (n-C14:0) + H2O → Glycerophosphoglycerol + H+ + Tetradecanoate (n-C14:0)  (cytosol)
   Genes: SEED_fig_6666666_336701_peg_238

Subsystem: Glycerophospholipid metabolism